One subsystem of Path2Models BMID000000141106, a genome-scale metabolic model of Shewanella woodyi (strain ATCC 51908 / MS32): 39 reactions and 64 genes.
The model assigns no subsystems; reactions are grouped by the KEGG pathway of their KEGG reaction, so a group may be only a fragment of its pathway. Arrows are two-way because the pipeline did not curate directions.

1. ATP:L-aspartate 4-phosphotransferase, EC 2.7.2.4
   ATP + L-aspartate(1-) <-> 4-phosphonato-L-aspartic acid(2-) + ADP  (intracellular)
   Genes: Swoo_0623 or Swoo_1270 or Swoo_3764 or MetaCyc_GI2C_3896_MONOMER
   KEGG R00480

2. L-Aspartate-4-semialdehyde:NADP+ oxidoreductase (phosphorylating), EC 1.2.1.11
   H(+) + 4-phosphonato-L-aspartic acid(2-) + NADPH <-> L-aspartate 4-semialdehyde + NADP(+) + phosphate  (intracellular)
   Genes: Swoo_2986 or MetaCyc_GI2C_3084_MONOMER
   KEGG R02291

3. L-Homoserine:NAD+ oxidoreductase, EC 1.1.1.3
   H(+) + NADH(2-) + L-aspartate 4-semialdehyde <-> L-homoserine zwitterion + NAD(+)  (intracellular)
   Genes: Swoo_0623 or Swoo_1270
   KEGG R01773

4. ATP:L-homoserine O-phosphotransferase, EC 2.7.1.39
   H(+) + O-phosphonato-L-homoserine(2-) + ADP <-> ATP + L-homoserine zwitterion  (intracellular)
   Genes: Swoo_1271 or MetaCyc_GI2C_1289_MONOMER
   KEGG R01771

5. L-homoserine:NADP+ oxidoreductase, EC 1.1.1.3
   H(+) + L-aspartate 4-semialdehyde + NADPH <-> L-homoserine zwitterion + NADP(+)  (intracellular)
   Genes: Swoo_0623 or Swoo_1270 or MetaCyc_GI2C_640_MONOMER or MetaCyc_GI2C_1288_MONOMER
   KEGG R01775

6. p-Cumic alcohol:NADP+ oxidoreductase, EC 1.2.1.8
   H2O + betaine aldehyde + NADP(+) <-> 2 H(+) + betaine + NADPH  (intracellular)
   Genes: Swoo_1197
   KEGG R02566

7. p-cumic alcohol:NAD+ oxidoreductase, EC 1.2.1.3, 1.2.1.8
   H2O + betaine aldehyde + NAD(+) <-> 2 H(+) + NADH(2-) + betaine  (intracellular)
   Genes: Swoo_1197 or MetaCyc_GI2C_1215_MONOMER
   KEGG R02565

8. Trimethylaminoacetate:L-homosysteine S-methyltransferase, EC 2.1.1.5
   homocysteine zwitterion + betaine <-> N,N-dimethylglycine zwitterion + L-methionine zwitterion  (intracellular)
   Genes: Swoo_4088 or Swoo_4458
   KEGG R02821

9. 3-Phospho-D-glycerate:NAD+ 2-oxidoreductase, EC 1.1.1.95
   H(+) + NADH(2-) + 3-phospho-hydroxypyruvate <-> 3-phospho-D-glycerate + NAD(+)  (intracellular)
   Genes: Swoo_3889 or MetaCyc_GI2C_4022_MONOMER
   KEGG R01513

10. 2-Phospho-D-glycerate 2,3-phosphomutase, EC 5.4.2.1, 5.4.2.4
   3-phospho-D-glycerate <-> 2-phospho-D-glycerate  (intracellular)
   Genes: Swoo_4087 or Swoo_4877 or MetaCyc_GI2C_1008_MONOMER or MetaCyc_GI2C_4221_MONOMER or MetaCyc_GI2C_5038_MONOMER
   KEGG R01518

11. ATP:(R)-glycerate 3-phosphotransferase, EC 2.7.1.31
   H(+) + 3-phospho-D-glycerate + ADP <-> D-glycerate + ATP  (intracellular)
   Genes: Swoo_3134 or MetaCyc_GI2C_3236_MONOMER
   KEGG R01514

12. D-Glycerate:NAD+ 2-oxidoreductase, EC 1.1.1.26, 1.1.1.29, 1.1.1.79, 1.1.1.81
   H(+) + NADH(2-) + 3-hydroxypyruvate <-> D-glycerate + NAD(+)  (intracellular)
   Genes: Swoo_1022
   KEGG R01388

13. D-Glycerate:NADP+ 2-oxidoreductase, EC 1.1.1.79, 1.1.1.81, 1.1.1.92
   H(+) + 3-hydroxypyruvate + NADPH <-> D-glycerate + NADP(+)  (intracellular)
   Genes: Swoo_1022
   KEGG R01392

14. R08558, EC 1.1.1.-, 1.1.1.1
   H(+) + betaine aldehyde + NADPH <-> NADP(+) + choline  (intracellular)
   Genes: Swoo_1196
   KEGG R08558

15. choline:acceptor 1-oxidoreductase, EC 1.1.99.1
   choline + an oxidized electron acceptor <-> AH2 + betaine aldehyde  (intracellular)
   Genes: Swoo_1196 or MetaCyc_GI2C_1214_MONOMER
   KEGG R01025

16. R08557, EC 1.1.1.-, 1.1.1.1, 1.1.99.1
   H(+) + NADH(2-) + betaine aldehyde <-> NAD(+) + choline  (intracellular)
   Genes: Swoo_1196
   KEGG R08557

17. L-threonine:NAD+ oxidoreductase, EC 1.1.1.103
   2 H(+) + NADH(2-) + L-2-amino-3-oxobutanoate <-> L-threonine zwitterion + NAD(+)  (intracellular)
   Genes: Swoo_0064 or MetaCyc_GI2C_69_MONOMER
   KEGG R01465

18. dihydrolipoylprotein:NAD+ oxidoreductase, EC 1.8.1.4
   H(+) + NADH(2-) + lipoylprotein <-> dihydrolipoylprotein + NAD(+)  (intracellular)
   Genes: Swoo_0321
   KEGG R03815

19. S-aminomethyldihydrolipoylprotein:(6S)-tetrahydrofolate aminomethyltransferase (ammonia-forming), EC 2.1.2.10
   NH4(+) + dihydrolipoylprotein + (6R)-5,10-methylenetetrahydrofolate <-> (6S)-5,6,7,8-tetrahydrofolate + S(8)-aminomethyldihydrolipoylprotein  (intracellular)
   Genes: Swoo_3969 or Swoo_1380
   KEGG R04125

20. glycine:lipoylprotein oxidoreductase (decarboxylating and acceptor-aminomethylating), EC 1.4.4.2
   CO(2) + S(8)-aminomethyldihydrolipoylprotein <-> glycine + lipoylprotein  (intracellular)
   Genes: Swoo_3967
   KEGG R03425

21. L-Serine:glyoxylate aminotransferase, EC 2.6.1.45
   L-serine + glyoxylate <-> glycine + 3-hydroxypyruvate  (intracellular)
   Genes: Swoo_0447 or Swoo_1380
   KEGG R00588

22. L-Allothreonine acetaldehyde-lyase, EC 4.1.2.48, 4.1.2.49, 4.1.2.5
   glycine + acetaldehyde <-> L-allothreonine zwitterion  (intracellular)
   Genes: Swoo_1347 or Swoo_2345
   KEGG R06171

23. 5,10-Methylenetetrahydrofolate:glycine hydroxymethyltransferase, EC 2.1.2.1
   (6R)-5,10-methylenetetrahydrofolate + H2O + glycine <-> L-serine + (6S)-5,6,7,8-tetrahydrofolate  (intracellular)
   Genes: Swoo_1380 or Swoo_3969 or MetaCyc_GI2C_1403_MONOMER
   KEGG R00945

24. L-Serine:pyruvate aminotransferase, EC 2.6.1.51
   pyruvate + L-serine <-> L-alanine zwitterion + 3-hydroxypyruvate  (intracellular)
   Genes: Swoo_0447 or MetaCyc_GI2C_460_MONOMER
   KEGG R00585

25. O-phospho-L-serine phosphohydrolase, EC 3.1.3.2, 3.1.3.26, 3.1.3.3, 3.1.3.8
   H2O + O-phospho-L-serine <-> L-serine + phosphate  (intracellular)
   Genes: Swoo_3544 or MetaCyc_GI2C_3659_MONOMER
   KEGG R00582

26. L-serine ammonia-lyase, EC 4.2.1.13, 4.3.1.15, 4.3.1.17, 4.3.1.19
   NH4(+) + pyruvate <-> L-serine  (intracellular)
   Genes: Swoo_0864 or Swoo_1806 or Swoo_0446 or MetaCyc_GI2C_881_MONOMER or MetaCyc_GI2C_1852_MONOMER
   KEGG R00220

27. CDP-diacylglycerol:L-serine 3-phosphatidyltransferase, EC 2.7.8.8
   H(+) + CMP + 3-sn-phosphatidyl-L-serine <-> a CDP-diacylglycerol + L-serine  (intracellular)
   Genes: Swoo_2327 or Swoo_3718 or MetaCyc_GI2C_2381_MONOMER or MetaCyc_GI2C_3849_MONOMER
   KEGG R01800

28. L-serine hydro-lyase [adding 1-C-(indol-3-yl)glycerol 3-phosphate; L-tryptophan and glyceraldehyde-3-phosphate-forming], EC 4.2.1.20
   H2O + D-glyceraldehyde 3-phosphate + L-tryptophan zwitterion <-> L-serine + (1S,2R)-1-C-(indol-3-yl)glycerol 3-phosphate(2-)  (intracellular)
   Genes: Swoo_2012 or Swoo_2916 or Swoo_2917 or MetaCyc_GI2C_2058_MONOMER or MetaCyc_GI2C_3014_MONOMER or MetaCyc_GI2C_3015_MONOMER
   KEGG R02722

29. L-serine hydro-lyase (adding homocysteine; L-cystathionine-forming), EC 4.2.1.22
   H2O + L-cystathionine dizwitterion <-> homocysteine zwitterion + L-serine  (intracellular)
   Genes: MetaCyc_GI2C_2955_MONOMER
   KEGG R01290

30. L-threonine acetaldehyde-lyase (glycine-forming), EC 4.1.2.48, 4.1.2.5
   glycine + acetaldehyde <-> L-threonine zwitterion  (intracellular)
   Genes: Swoo_1347 or Swoo_2345 or MetaCyc_GI2C_1370_MONOMER or MetaCyc_GI2C_2399_MONOMER
   KEGG R00751

31. L-threonine ammonia-lyase (2-oxobutanoate-forming), EC 4.3.1.19
   NH4(+) + 2-oxobutanoate <-> L-threonine zwitterion  (intracellular)
   Genes: Swoo_0446 or MetaCyc_GI2C_459_MONOMER
   KEGG R00996

32. O-phospho-L-homoserine phosphate-lyase (adding water;L-threonine-forming), EC 4.2.3.1, 4.2.99.2
   O-phosphonato-L-homoserine(2-) + H2O <-> L-threonine zwitterion + phosphate  (intracellular)
   Genes: Swoo_1272 or MetaCyc_GI2C_1290_MONOMER
   KEGG R01466

33. Acetyl-CoA:glycine C-acetyltransferase, EC 2.3.1.29, 2.3.1.37
   H(+) + CoA + L-2-amino-3-oxobutanoate <-> acetyl-CoA(4-) + glycine  (intracellular)
   Genes: Swoo_0065 or MetaCyc_GI2C_70_MONOMER
   KEGG R00371

34. Glycine:2-oxoglutarate aminotransferase, EC 2.6.1.4, 2.6.1.44
   2-oxoglutarate + glycine <-> glyoxylate + L-glutamate  (intracellular)
   Genes: Swoo_0447
   KEGG R00372

35. 3-Phosphoserine:2-oxoglutarate aminotransferase, EC 2.6.1.52
   2-oxoglutarate + O-phospho-L-serine <-> 3-phospho-hydroxypyruvate + L-glutamate  (intracellular)
   Genes: Swoo_2307 or MetaCyc_GI2C_2361_MONOMER
   KEGG R04173

36. Glycine:ferricytochrome-c oxidoreductase (deaminating), EC 1.4.2.1
   H2O + 2 ferricytochrome c + glycine <-> 2 H(+) + NH4(+) + 2 ferrocytochrome c + glyoxylate  (intracellular)
   Genes: Swoo_0447
   KEGG R00364

37. glycine:oxygen oxidoreductase (deaminating), EC 1.4.3.19, 1.4.3.3
   H2O + glycine + dioxygen <-> NH4(+) + hydrogen peroxide + glyoxylate  (intracellular)
   Genes: Swoo_0447
   KEGG R00366

38. aminoacetone:oxygen oxidoreductase(deaminating), EC 1.4.3.21, 1.4.3.4
   NH4(+) + hydrogen peroxide + methylglyoxal <-> ammonioacetone + H2O + dioxygen  (intracellular)
   KEGG R02529

39. L-cystathionine cysteine-lyase (deaminating; 2-oxobutanoate-forming), EC 4.4.1.1
   H2O + L-cystathionine dizwitterion <-> NH4(+) + 2-oxobutanoate + L-cysteine zwitterion  (intracellular)
   Genes: MetaCyc_GI2C_2955_MONOMER
   KEGG R01001

Subsystem: Glycine, serine and threonine metabolism